Bordbar2011_HumanErythrocyteMet_COBRA (codekaust/ModelPolisher): Tyrosine metabolism
Organism: Homo sapiens
3 reactions and 2 genes.

- S-Adenosyl-L-methionine + Dopamine -> 3-Methoxytyramine + S-Adenosyl-L-homocysteine + H+ in the cytoplasm. Dopamine:amet O-methyltransferase (EC 2.1.1.6), encoded by COMT or COMT.
- S-Adenosyl-L-methionine + Norepinephrine -> S-Adenosyl-L-homocysteine + H+ + L-Normetanephrine in the cytoplasm. S-Adenosyl-L-methionine:catechol O-methyltransferase (EC 2.1.1.6), encoded by COMT or COMT.
- Adrenaline + S-Adenosyl-L-methionine -> S-Adenosyl-L-homocysteine + H+ + Metanephrine in the cytoplasm. S-Adenosyl-L-methionine:catechol O-methyltransferase (EC 2.1.1.6), encoded by COMTD1.

Genes: COMT, COMTD1